Organism: Pseudomonas aeruginosa
Category: Metabolic
Propagated by homology from PW001092

Summary:
Phospholipids are membrane components in P. aeruginosa. All phospholipids contain sn-glycerol-3-phosphate esterified with fatty acids at the sn-1 and sn-2 positions. The reaction starts from a glycerone phosphate (dihydroxyacetone phosphate) produced in glycolysis. The glycerone phosphate is transformed into an sn-glycerol 3-phosphate (glycerol 3 phosphate) by NADPH-driven glycerol-3-phosphate dehydrogenase. sn-Glycerol 3-phosphate is transformed to a 1-acyl-sn-glycerol 3-phosphate (lysophosphatidic acid). This can be achieved by an sn-glycerol-3-phosphate acyltransferase that interacts either with a long-chain acyl-CoA or with an acyl-[acp]. The 1-acyl-sn-glycerol 3-phosphate is transformed into a 1,2-diacyl-sn-glycerol 3-phosphate (phosphatidic acid) through a 1-acylglycerol-3-phosphate O-acyltransferase. This compound is then converted into a CPD-diacylglycerol through a CTP phosphatidate cytididyltransferase. CPD-diacylglycerol can be transformed either into an L-1-phosphatidylserine or an L-1-phosphatidylglycerol-phosphate through a phosphatidylserine synthase or a phosphatidylglycerophosphate synthase, respectively. The L-1-phosphatidylserine transforms into L-1-phosphatidylethanolamine through a phosphatidylserine decarboxylase. On the other hand, L-1-phosphatidylglycerol-phosphate gets transformed into an L-1-phosphatidyl-glycerol through a phosphatidylglycerophosphatase. These 2 products combine to produce a cardiolipin and an ethanolamine. The L-1 phosphatidyl-glycerol can also interact with cardiolipin synthase resulting in a glycerol and a cardiolipin.

Proteins:
Cardiolipin synthase A (clsA, B7V5T6); acyl-[acp]; Phosphatidylserine decarboxylase proenzyme (psd, A6VD70); Glycerol-3-phosphate acyltransferase (plsB, B7V2U0)

Metabolites:
9,10-Methylenetetradecanoyl-CoA; CDP-DG(15:0cycw5/15:0cycw5); CDP-DG(19:0cycw7/18:1(9Z)); CL(15:0cycw5/15:0cycw5/19:0cycw7/18:1(9Z)); Carbon dioxide; Coenzyme A; Cytidine monophosphate; Cytidine triphosphate; Dihydroxyacetone phosphate; Ethanolamine; Glycerol; Glycerol 3-phosphate; Hydrogen Ion; L-Serine; LPA(15:0cycw5/0:0); NADP; NADPH; PA(15:0cycw5/15:0cycw5); PE(15:0cycw5/15:0cycw5); PG(15:0cycw5/15:0cycw5); PG(19:0cycw7/18:1(9Z)); PGP(19:0cycw7/18:1(9Z)); PS(15:0cycw5/15:0cycw5); Phosphate; Pyrophosphate; Water; a holo-[acyl-carrier protein]

Steps:
1. Dihydroxyacetone phosphate + Hydrogen Ion + NADPH => NADP + Glycerol 3-phosphate; catalyst: glycerol-3-phosphate dehydrogenase (aerobic); EC 1.1.1.94
2. Glycerol 3-phosphate + 9,10-Methylenetetradecanoyl-CoA => Coenzyme A + LPA(15:0cycw5/0:0); catalyst: Glycerol-3-phosphate acyltransferase (plsB)
3. LPA(15:0cycw5/0:0) + acyl-[acp] => a holo-[acyl-carrier protein] + PA(15:0cycw5/15:0cycw5); EC 2.3.1.51
4. Cytidine triphosphate + PA(15:0cycw5/15:0cycw5) + Hydrogen Ion => CDP-DG(15:0cycw5/15:0cycw5) + Pyrophosphate
5. L-Serine + CDP-DG(15:0cycw5/15:0cycw5) => Cytidine monophosphate + Hydrogen Ion + PS(15:0cycw5/15:0cycw5)
6. Hydrogen Ion + PS(15:0cycw5/15:0cycw5) => PE(15:0cycw5/15:0cycw5) + Carbon dioxide; catalyst: Phosphatidylserine decarboxylase proenzyme (psd)
7. LPA(15:0cycw5/0:0) + 9,10-Methylenetetradecanoyl-CoA => Coenzyme A + PA(15:0cycw5/15:0cycw5)
8. acyl-[acp] + Glycerol 3-phosphate => a holo-[acyl-carrier protein] + LPA(15:0cycw5/0:0); catalyst: Glycerol-3-phosphate acyltransferase (plsB); EC 2.3.1.15
9. CDP-DG(19:0cycw7/18:1(9Z)) + Glycerol 3-phosphate => Cytidine monophosphate + Hydrogen Ion + PGP(19:0cycw7/18:1(9Z)); EC 2.7.8.5
10. Water + PGP(19:0cycw7/18:1(9Z)) => PG(19:0cycw7/18:1(9Z)) + Phosphate; catalyst: phosphatidylglycerophosphatase
11. PG(19:0cycw7/18:1(9Z)) + PG(15:0cycw5/15:0cycw5) => Glycerol + CL(15:0cycw5/15:0cycw5/19:0cycw7/18:1(9Z)); catalyst: cardiolipin synthase (clsA); EC 2.7.8.-
12. PE(15:0cycw5/15:0cycw5) + PG(19:0cycw7/18:1(9Z)) => Ethanolamine + CL(15:0cycw5/15:0cycw5/19:0cycw7/18:1(9Z))

Linked pathways:
Glycolysis and Pyruvate Dehydrogenase (SMP0000807) via Dihydroxyacetone phosphate

Pathway: Phospholipid Biosynthesis CL(15:0cycw5/15:0cycw5/19:0cycw7/18:1(9Z)) (SMP0121420, PW122728)